Cecum.out.p_ctg.gfa.seq.fa.len.circular.fa.120 (ParkinsonLab/ChickenGIT_modeling): glycolysis IV (plant cytosol)
Organism: an organism or community that the file does not name
36 reactions and 8 genes.

1. 2-phospho-D-glycerate hydro-lyase (phosphoenolpyruvate-forming), EC 4.2.1.11
   2-Phospho-D-glycerate <-> H2O + Phosphoenolpyruvate  (cytosol)
   Genes: Cecum_out_p_ctg_gfa_seq_fa_len_circular__1481779_1483014

2. ATP:pyruvate 2-O-phosphotransferase, EC 2.7.1.40
   H+ + ADP + Phosphoenolpyruvate -> ATP + Pyruvate  (cytosol)
   Genes: Cecum_out_p_ctg_gfa_seq_fa_len_circular__1702535_1701171

3. GTP:pyruvate 2-O-phosphotransferase, EC 2.7.1.40
   H+ + Phosphoenolpyruvate + GDP -> Pyruvate + GTP  (cytosol)
   Genes: Cecum_out_p_ctg_gfa_seq_fa_len_circular__1702535_1701171

4. CTP:pyruvate 2-O-phosphotransferase, EC 2.7.1.40
   H+ + Phosphoenolpyruvate + CDP -> Pyruvate + CTP  (cytosol)
   Genes: Cecum_out_p_ctg_gfa_seq_fa_len_circular__1702535_1701171

5. CTP:D-fructose-6-phosphate 1-phosphotransferase, EC 2.7.1.11
   CTP + D-fructose-6-phosphate -> H+ + CDP + D-fructose-1,6-bisphosphate  (cytosol)
   Genes: Cecum_out_p_ctg_gfa_seq_fa_len_circular__1662609_1661479

6. D-fructose-1,6-bisphosphate D-glyceraldehyde-3-phosphate-lyase (glycerone-phosphate-forming), EC 4.1.2.13, 4.1.2.7
   D-fructose-1,6-bisphosphate <-> Glycerone-phosphate + Glyceraldehyde3-phosphate  (cytosol)
   Genes: Cecum_out_p_ctg_gfa_seq_fa_len_circular__1466654_1467574

7. D-glyceraldehyde-3-phosphate aldose-ketose-isomerase, EC 5.3.1.1
   Glyceraldehyde3-phosphate <-> Glycerone-phosphate  (cytosol)
   Genes: Cecum_out_p_ctg_gfa_seq_fa_len_circular__1785491_1784748

8. Sedoheptulose 1,7-bisphosphate D-glyceraldehyde-3-phosphate-lyase, EC 4.1.2.13, 4.1.2.7
   Sedoheptulose 1,7-bisphosphate <-> Glycerone-phosphate + D-Erythrose4-phosphate  (cytosol)
   Genes: Cecum_out_p_ctg_gfa_seq_fa_len_circular__1466654_1467574

9. D-Fructose 1-phosphate D-glyceraldehyde-3-phosphate-lyase, EC 4.1.2.13, 4.1.2.7
   D-fructose-1-phosphate <-> Glycerone-phosphate + D-Glyceraldehyde  (cytosol)
   Genes: Cecum_out_p_ctg_gfa_seq_fa_len_circular__1466654_1467574

10. beta-D-fructose-1,6-bisphosphate D-glyceraldehyde-3-phosphate-lyase (glycerone-phosphate-forming), EC 4.1.2.13, 4.1.2.7
   1,6-di-O-phosphonato-beta-D-fructofuranose <-> Glycerone-phosphate + Glyceraldehyde3-phosphate  (cytosol)
   Genes: Cecum_out_p_ctg_gfa_seq_fa_len_circular__1466654_1467574

11. D-Glyceraldehyde-3-phosphate:NAD+ oxidoreductase(phosphorylating), EC 1.2.1.12
   Phosphate + NAD + Glyceraldehyde3-phosphate <-> H+ + NADH + 1,3-Bisphospho-D-glycerate  (cytosol)
   Genes: Cecum_out_p_ctg_gfa_seq_fa_len_circular__1787757_1786786

12. ATP:3-phospho-D-glycerate 1-phosphotransferase, EC 2.7.2.3
   ATP + 3-Phosphoglycerate <-> ADP + 1,3-Bisphospho-D-glycerate  (cytosol)
   Genes: Cecum_out_p_ctg_gfa_seq_fa_len_circular__1786694_1785513

13. CTP:Sedoheptulose 7-phosphate 1-phosphotransferase, EC 2.7.1.11
   CTP + Sedoheptulose7-phosphate -> H+ + CDP + Sedoheptulose 1,7-bisphosphate  (cytosol)
   Genes: Cecum_out_p_ctg_gfa_seq_fa_len_circular__1662609_1661479

14. CTP:D-Tagatose 6-phosphate 1-phosphotransferase, EC 2.7.1.11
   CTP + D-Tagatose 6-phosphate -> H+ + CDP + D-Tagatose 1,6-biphosphate  (cytosol)
   Genes: Cecum_out_p_ctg_gfa_seq_fa_len_circular__1662609_1661479

15. CTP:D-fructose-6-phosphate 1-phosphotransferase, EC 2.7.1.11
   CTP + 6-O-phosphonato-beta-D-fructofuranose -> H+ + CDP + 1,6-di-O-phosphonato-beta-D-fructofuranose  (cytosol)
   Genes: Cecum_out_p_ctg_gfa_seq_fa_len_circular__1662609_1661479

16. UTP:pyruvate 2-O-phosphotransferase, EC 2.7.1.40
   H+ + UDP + Phosphoenolpyruvate -> Pyruvate + UTP  (cytosol)
   Genes: Cecum_out_p_ctg_gfa_seq_fa_len_circular__1702535_1701171

17. UTP:D-fructose-6-phosphate 1-phosphotransferase, EC 2.7.1.11
   UTP + D-fructose-6-phosphate -> H+ + UDP + D-fructose-1,6-bisphosphate  (cytosol)
   Genes: Cecum_out_p_ctg_gfa_seq_fa_len_circular__1662609_1661479

18. UTP:Sedoheptulose 7-phosphate 1-phosphotransferase, EC 2.7.1.11
   UTP + Sedoheptulose7-phosphate -> H+ + UDP + Sedoheptulose 1,7-bisphosphate  (cytosol)
   Genes: Cecum_out_p_ctg_gfa_seq_fa_len_circular__1662609_1661479

19. UTP:D-Tagatose 6-phosphate 1-phosphotransferase, EC 2.7.1.11
   UTP + D-Tagatose 6-phosphate -> H+ + UDP + D-Tagatose 1,6-biphosphate  (cytosol)
   Genes: Cecum_out_p_ctg_gfa_seq_fa_len_circular__1662609_1661479

20. UTP:D-fructose-6-phosphate 1-phosphotransferase, EC 2.7.1.11
   UTP + 6-O-phosphonato-beta-D-fructofuranose -> H+ + UDP + 1,6-di-O-phosphonato-beta-D-fructofuranose  (cytosol)
   Genes: Cecum_out_p_ctg_gfa_seq_fa_len_circular__1662609_1661479

21. ITP:pyruvate 2-O-phosphotransferase, EC 2.7.1.40
   H+ + Phosphoenolpyruvate + IDP -> Pyruvate + ITP  (cytosol)
   Genes: Cecum_out_p_ctg_gfa_seq_fa_len_circular__1702535_1701171

22. ITP:D-fructose-6-phosphate 1-phosphotransferase, EC 2.7.1.11
   ITP + D-fructose-6-phosphate -> H+ + IDP + D-fructose-1,6-bisphosphate  (cytosol)
   Genes: Cecum_out_p_ctg_gfa_seq_fa_len_circular__1662609_1661479

23. ITP:Sedoheptulose 7-phosphate 1-phosphotransferase, EC 2.7.1.11
   ITP + Sedoheptulose7-phosphate -> H+ + IDP + Sedoheptulose 1,7-bisphosphate  (cytosol)
   Genes: Cecum_out_p_ctg_gfa_seq_fa_len_circular__1662609_1661479

24. ITP:D-Tagatose 6-phosphate 1-phosphotransferase, EC 2.7.1.11
   ITP + D-Tagatose 6-phosphate -> H+ + IDP + D-Tagatose 1,6-biphosphate  (cytosol)
   Genes: Cecum_out_p_ctg_gfa_seq_fa_len_circular__1662609_1661479

25. ITP:D-fructose-6-phosphate 1-phosphotransferase, EC 2.7.1.11
   ITP + 6-O-phosphonato-beta-D-fructofuranose -> H+ + IDP + 1,6-di-O-phosphonato-beta-D-fructofuranose  (cytosol)
   Genes: Cecum_out_p_ctg_gfa_seq_fa_len_circular__1662609_1661479

26. dATP:pyruvate 2-O-phosphotransferase, EC 2.7.1.40
   H+ + Phosphoenolpyruvate + dADP -> Pyruvate + dATP  (cytosol)
   Genes: Cecum_out_p_ctg_gfa_seq_fa_len_circular__1702535_1701171

27. dGTP:pyruvate 2-O-phosphotransferase, EC 2.7.1.40
   H+ + Phosphoenolpyruvate + dGDP -> Pyruvate + dGTP  (cytosol)
   Genes: Cecum_out_p_ctg_gfa_seq_fa_len_circular__1702535_1701171

28. NTP:pyruvate O2-phosphotransferase, EC 2.7.1.40
   H+ + Phosphoenolpyruvate + NDP -> Pyruvate + NTP  (cytosol)
   Genes: Cecum_out_p_ctg_gfa_seq_fa_len_circular__1702535_1701171

29. ATP:D-fructose-6-phosphate 1-phosphotransferase, EC 2.7.1.11
   ATP + D-fructose-6-phosphate -> H+ + ADP + D-fructose-1,6-bisphosphate  (cytosol)
   Genes: Cecum_out_p_ctg_gfa_seq_fa_len_circular__1662609_1661479

30. diphosphate:D-fructose-6-phosphate 1-phosphotransferase, EC 2.7.1.90
   PPi + D-fructose-6-phosphate -> Phosphate + H+ + D-fructose-1,6-bisphosphate  (cytosol)
   Genes: Cecum_out_p_ctg_gfa_seq_fa_len_circular__1662609_1661479

31. 2-Phospho-D-glycerate 2,3-phosphomutase, EC 5.4.2.12
   2-Phospho-D-glycerate <-> 3-Phosphoglycerate  (cytosol)
   Genes: Cecum_out_p_ctg_gfa_seq_fa_len_circular__1784693_1783200

32. ATP:Sedoheptulose 7-phosphate 1-phosphotransferase, EC 2.7.1.11
   ATP + Sedoheptulose7-phosphate -> H+ + ADP + Sedoheptulose 1,7-bisphosphate  (cytosol)
   Genes: Cecum_out_p_ctg_gfa_seq_fa_len_circular__1662609_1661479

33. ATP:D-tagatose-6-phosphate 1-phosphotransferase, EC 2.7.1.11
   ATP + D-Tagatose 6-phosphate -> H+ + ADP + D-Tagatose 1,6-biphosphate  (cytosol)
   Genes: Cecum_out_p_ctg_gfa_seq_fa_len_circular__1662609_1661479

34. 3-Phospho-D-erythronate hydro-lyase, EC 4.2.1.11
   3-Phospho-D-erythronate <-> H2O + Phosphoenol-4-deoxy-3-tetrulosonate  (cytosol)
   Genes: Cecum_out_p_ctg_gfa_seq_fa_len_circular__1481779_1483014

35. diphosphate:beta-D-fructose-6-phosphate 1-phosphotransferase, EC 2.7.1.90
   PPi + 6-O-phosphonato-beta-D-fructofuranose -> Phosphate + H+ + 1,6-di-O-phosphonato-beta-D-fructofuranose  (cytosol)
   Genes: Cecum_out_p_ctg_gfa_seq_fa_len_circular__1662609_1661479

36. ATP:D-fructose-6-phosphate 1-phosphotransferase, EC 2.7.1.11
   ATP + 6-O-phosphonato-beta-D-fructofuranose -> H+ + ADP + 1,6-di-O-phosphonato-beta-D-fructofuranose  (cytosol)
   Genes: Cecum_out_p_ctg_gfa_seq_fa_len_circular__1662609_1661479

Genes: Cecum_out_p_ctg_gfa_seq_fa_len_circular__1702535_1701171, Cecum_out_p_ctg_gfa_seq_fa_len_circular__1481779_1483014, Cecum_out_p_ctg_gfa_seq_fa_len_circular__1662609_1661479, Cecum_out_p_ctg_gfa_seq_fa_len_circular__1785491_1784748, Cecum_out_p_ctg_gfa_seq_fa_len_circular__1787757_1786786, Cecum_out_p_ctg_gfa_seq_fa_len_circular__1466654_1467574, Cecum_out_p_ctg_gfa_seq_fa_len_circular__1786694_1785513, Cecum_out_p_ctg_gfa_seq_fa_len_circular__1784693_1783200